Atrazine degradation in Staphylococcus aureus subsp. aureus (strain ED133)
Subsystem of Path2Models BMID000000142502, a genome-scale metabolic model of Staphylococcus aureus subsp. aureus (strain ED133). It holds 1 reaction and 3 genes.
The model assigns no subsystems; reactions are grouped by the KEGG pathway of their KEGG reaction, so a group may be only a fragment of its pathway. Arrows are two-way because the pipeline did not curate directions.

1. Urea amidohydrolase, EC 3.5.1.5
   2 H(+) + urea + H2O ⇌ CO(2) + 2 NH4(+)  (intracellular)
   Genes: SAOV_2327 or SAOV_2328 or SAOV_2329

Genes: SAOV_2327, SAOV_2328, SAOV_2329